Path2Models BMID000000140892: Fatty acid biosynthesis
Organism: Streptococcus pneumoniae (strain 70585)
47 reactions and 12 genes.
The model assigns no subsystems; reactions are grouped by the KEGG pathway of their KEGG reaction, so a group may be only a fragment of its pathway. Arrows are two-way because the pipeline did not curate directions.

1. Hexadecanoyl-[acyl-carrier protein]:malonyl-CoA C-acyltransferase(decarboxylating, oxoacyl- and enoyl-reducing) (MNXR1835_i), EC 1.3.1.9, 2.3.1.86
   H(+) + NADH(2-) + trans-Hexadec-2-enoyl-[acp] <-> NAD(+) + palmitoyl-[acyl-carrier protein]  (intracellular)
   Genes: SP70585_0490

2. R07762 (MNXR36453_i), EC 2.3.1.179, 2.3.1.199, 2.3.1.41
   CO(2) + 3-Oxostearoyl-[acp] + holo-[acyl-carrier protein] <-> carboxyacetyl-[acyl-carrier protein] + palmitoyl-[acyl-carrier protein]  (intracellular)
   Genes: SP70585_0493

3. Oleoyl-[acyl-carrier protein] hydrolase (MNXR26748_i), EC 2.3.1.85, 3.1.2.14
   H2O + palmitoyl-[acyl-carrier protein] <-> H(+) + palmitate + holo-[acyl-carrier protein]  (intracellular)
   Genes: SP70585_1447

4. R08163 (MNXR36491_i), EC 3.1.2.14
   stearate + holo-[acyl-carrier protein] <-> Octadecanoyl-[acyl-carrier protein] + H2O  (intracellular)
   Genes: SP70585_1447

5. R07765 (MNXR1839_i), EC 1.3.1.93
   H(+) + NADH(2-) + (2E)-Octadecenoyl-[acp] <-> Octadecanoyl-[acyl-carrier protein] + NAD(+)  (intracellular)
   Genes: SP70585_0490

6. Tetradecanoyl-[acyl-carrier protein]:malonyl-CoA C-acyltransferase(decarboxylating, oxoacyl- and enoyl-reducing) (MNXR1831_i), EC 1.3.1.9, 2.3.1.86
   H(+) + NADH(2-) + trans-Tetradec-2-enoyl-[acp] <-> myristoyl-[acyl-carrier protein] + NAD(+)  (intracellular)
   Genes: SP70585_0490

7. R08159 (MNXR26747_i), EC 3.1.2.14
   H2O + myristoyl-[acyl-carrier protein] <-> H(+) + myristate + holo-[acyl-carrier protein]  (intracellular)
   Genes: SP70585_1447

8. Oleoyl-[acyl-carrier-protein] hydrolase (MNXR35767_i), EC 3.1.2.14
   oleate + holo-[acyl-carrier protein] <-> Oleoyl-[acyl-carrier protein] + H2O  (intracellular)
   Genes: SP70585_1447

9. Dodecanoyl-[acyl-carrier-protein] hydrolase (MNXR36855_i), EC 3.1.2.14, 3.1.2.21
   H2O + a dodecanoyl-[acp] <-> H(+) + laurate + holo-[acyl-carrier protein]  (intracellular)
   Genes: SP70585_1447

10. acetyl-CoA:[acyl-carrier-protein] S-acetyltransferase (MNXR35617_i), EC 2.3.1.179, 2.3.1.180, 2.3.1.38, 2.3.1.41, 2.3.1.85, 2.3.1.86
   CoA + acetyl-[acyl-carrier protein] <-> acetyl-CoA(4-) + holo-[acyl-carrier protein]  (intracellular)
   Genes: SP70585_0488

11. Acyl-[acyl-carrier-protein]:malonyl-[acyl-carrier-protein] C-acyltransferase (decarboxylating) (MNXR36022_i), EC 2.3.1.179, 2.3.1.180, 2.3.1.41, 2.3.1.85, 2.3.1.86
   acetyl-[acyl-carrier protein] + carboxyacetyl-[acyl-carrier protein] <-> acetoacetyl-[acyl-carrier protein] + CO(2) + holo-[acyl-carrier protein]  (intracellular)
   Genes: SP70585_0488 or SP70585_0493

12. Tetradecanoyl-[acyl-carrier protein]:malonyl-[acyl-carrier-protein] C-acyltransferase (decarboxylating) (MNXR36129_i), EC 2.3.1.179, 2.3.1.180, 2.3.1.41, 2.3.1.85, 2.3.1.86
   CO(2) + 3-oxopalmitoyl-[acyl-carrier protein] + holo-[acyl-carrier protein] <-> carboxyacetyl-[acyl-carrier protein] + myristoyl-[acyl-carrier protein]  (intracellular)
   Genes: SP70585_0493

13. dodecanoyl-[acyl-carrier-protein]:malonyl-[acyl-carrier-protein] C-acyltransferase (decarboxylating) (MNXR54913_i), EC 2.3.1.179, 2.3.1.180, 2.3.1.41, 2.3.1.85, 2.3.1.86
   CO(2) + 3-Oxotetradecanoyl-[acp] + holo-[acyl-carrier protein] <-> carboxyacetyl-[acyl-carrier protein] + a dodecanoyl-[acp]  (intracellular)
   Genes: SP70585_0493

14. Dodecanoyl-[acyl-carrier protein]:malonyl-CoA C-acyltransferase(decarboxylating, oxoacyl- and enoyl-reducing) (MNXR55308_i), EC 1.3.1.9, 2.3.1.86
   H(+) + NADH(2-) + trans-Dodec-2-enoyl-[acp] <-> a dodecanoyl-[acp] + NAD(+)  (intracellular)
   Genes: SP70585_0490

15. Dodecanoyl-[acyl-carrier protein]: malonyl-CoA C-acyltransferase(decarboxylating, oxoacyl- and enoyl-reducing and thioester-hydrolysing) (MNXR55309_i), EC 1.3.1.10, 2.3.1.85
   H(+) + trans-Dodec-2-enoyl-[acp] + NADPH <-> NADP(+) + a dodecanoyl-[acp]  (intracellular)
   Genes: SP70585_0490

16. R07763 (MNXR192_i), EC 1.1.1.100
   H(+) + 3-Oxostearoyl-[acp] + NADPH <-> 3-Hydroxyoctadecanoyl-[acp] + NADP(+)  (intracellular)
   Genes: SP70585_0492 or SP70585_0837

17. R07764 (MNXR148_i), EC 4.2.1.134
   H2O + (2E)-Octadecenoyl-[acp] <-> 3-Hydroxyoctadecanoyl-[acp]  (intracellular)
   Genes: SP70585_0495

18. (3R)-3-Hydroxypalmitoyl-[acyl-carrier-protein]:NADP+ oxidoreductase (MNXR190_i), EC 1.1.1.100, 2.3.1.85, 2.3.1.86
   H(+) + 3-oxopalmitoyl-[acyl-carrier protein] + NADPH <-> (3R)-3-Hydroxypalmitoyl-[acyl-carrier protein] + NADP(+)  (intracellular)
   Genes: SP70585_0492 or SP70585_0837

19. (3R)-3-Hydroxypalmitoyl-[acyl-carrier-protein] hydro-lyase (MNXR146_i), EC 2.3.1.85, 2.3.1.86, 4.2.1.59, 4.2.1.61
   H2O + trans-Hexadec-2-enoyl-[acp] <-> (3R)-3-Hydroxypalmitoyl-[acyl-carrier protein]  (intracellular)
   Genes: SP70585_0495

20. (3R)-3-Hydroxytetradecanoyl-[acyl-carrier-protein]:NADP+ oxidoreductase (MNXR188_i), EC 1.1.1.100, 2.3.1.85, 2.3.1.86
   H(+) + 3-Oxotetradecanoyl-[acp] + NADPH <-> (3R)-3-Hydroxytetradecanoyl-[acyl-carrier protein] + NADP(+)  (intracellular)
   Genes: SP70585_0492 or SP70585_0837

21. (3R)-3-Hydroxypalmitoyl-[acyl-carrier-protein] hydro-lyase (MNXR144_i), EC 2.3.1.85, 2.3.1.86, 4.2.1.59, 4.2.1.61
   H2O + trans-Tetradec-2-enoyl-[acp] <-> (3R)-3-Hydroxytetradecanoyl-[acyl-carrier protein]  (intracellular)
   Genes: SP70585_0495

22. (3R)-3-Hydroxydodecanoyl-[acyl-carrier-protein]:NADP+ oxidoreductase (MNXR186_i), EC 1.1.1.100, 2.3.1.85, 2.3.1.86
   H(+) + 3-Oxododecanoyl-[acp] + NADPH <-> (R)-3-Hydroxydodecanoyl-[acp] + NADP(+)  (intracellular)
   Genes: SP70585_0492 or SP70585_0837

23. (3R)-3-Hydroxybutanoyl-[acyl-carrier-protein] hydro-lyase (MNXR142_i), EC 2.3.1.85, 2.3.1.86, 4.2.1.58, 4.2.1.59, 4.2.1.60, 4.2.1.61
   H2O + trans-Dodec-2-enoyl-[acp] <-> (R)-3-Hydroxydodecanoyl-[acp]  (intracellular)
   Genes: SP70585_0495

24. (3R)-3-Hydroxydecanoyl-[acyl-carrier-protein]:NADP+ oxidoreductase (MNXR185_i), EC 1.1.1.100, 2.3.1.85, 2.3.1.86
   H(+) + 3-Oxodecanoyl-[acp] + NADPH <-> (3R)-3-Hydroxydecanoyl-[acyl-carrier protein] + NADP(+)  (intracellular)
   Genes: SP70585_0492 or SP70585_0837

25. (3R)-3-Hydroxybutanoyl-[acyl-carrier-protein] hydro-lyase (MNXR141_i), EC 2.3.1.85, 2.3.1.86, 4.2.1.58, 4.2.1.59, 4.2.1.60, 4.2.1.61
   H2O + trans-Dec-2-enoyl-[acp] <-> (3R)-3-Hydroxydecanoyl-[acyl-carrier protein]  (intracellular)
   Genes: SP70585_0495

26. (3R)-3-Hydroxyoctanoyl-[acyl-carrier-protein]:NADP+ oxidoreductase (MNXR196_i), EC 1.1.1.100, 2.3.1.85, 2.3.1.86
   H(+) + 3-Oxooctanoyl-[acp] + NADPH <-> (3R)-3-Hydroxyoctanoyl-[acyl-carrier protein] + NADP(+)  (intracellular)
   Genes: SP70585_0492 or SP70585_0837

27. (3R)-3-Hydroxybutanoyl-[acyl-carrier-protein] hydro-lyase (MNXR152_i), EC 2.3.1.85, 2.3.1.86, 4.2.1.58, 4.2.1.59, 4.2.1.61
   H2O + trans-Oct-2-enoyl-[acp] <-> (3R)-3-Hydroxyoctanoyl-[acyl-carrier protein]  (intracellular)
   Genes: SP70585_0495

28. (3R)-3-Hydroxyhexanoyl-[acyl-carrier-protein]:NADP+ oxidoreductase (MNXR195_i), EC 1.1.1.100, 2.3.1.85, 2.3.1.86
   H(+) + 3-Oxohexanoyl-[acp] + NADPH <-> (R)-3-Hydroxyhexanoyl-[acp] + NADP(+)  (intracellular)
   Genes: SP70585_0492 or SP70585_0837

29. (3R)-3-Hydroxybutanoyl-[acyl-carrier-protein] hydro-lyase (MNXR151_i), EC 2.3.1.85, 2.3.1.86, 4.2.1.58, 4.2.1.59
   H2O + trans-Hex-2-enoyl-[acp] <-> (R)-3-Hydroxyhexanoyl-[acp]  (intracellular)
   Genes: SP70585_0495

30. (3R)-3-Hydroxybutanoyl-[acyl-carrier protein]:NADP+ oxidoreductase (MNXR15709_i), EC 1.1.1.100, 2.3.1.85, 2.3.1.86
   H(+) + acetoacetyl-[acyl-carrier protein] + NADPH <-> NADP(+) + (3R)-3-Hydroxybutanoyl-[acyl-carrier protein]  (intracellular)
   Genes: SP70585_0492 or SP70585_0837

31. (3R)-3-Hydroxybutanoyl-[acyl-carrier-protein] hydro-lyase (MNXR7646_i), EC 4.2.1.58, 4.2.1.59
   H2O + But-2-enoyl-[acyl-carrier protein] <-> (3R)-3-Hydroxybutanoyl-[acyl-carrier protein]  (intracellular)
   Genes: SP70585_0495

32. Hexadecanoyl-[acyl-carrier protein:malonyl-CoA C-acyltransferase(decarboxylating, oxoacyl- and enoyl-reducing and thioester-hydrolysing) (MNXR1836_i), EC 1.3.1.10, 2.3.1.85
   H(+) + trans-Hexadec-2-enoyl-[acp] + NADPH <-> NADP(+) + palmitoyl-[acyl-carrier protein]  (intracellular)
   Genes: SP70585_0490

33. Tetradecanoyl-[acyl-carrier protein]:malonyl-CoA C-acyltransferase(decarboxylating, oxoacyl- and enoyl-reducing and thioester-hydrolysing) (MNXR1832_i), EC 1.3.1.10, 2.3.1.85
   H(+) + trans-Tetradec-2-enoyl-[acp] + NADPH <-> NADP(+) + myristoyl-[acyl-carrier protein]  (intracellular)
   Genes: SP70585_0490

34. Decanoyl-[acyl-carrier protein]:malonyl-CoA C-acyltransferase(decarboxylating, oxoacyl- and enoyl-reducing and thioester-hydrolysing) (MNXR1826_i), EC 1.3.1.10, 2.3.1.85
   H(+) + trans-Dec-2-enoyl-[acp] + NADPH <-> decanoyl-[acyl-carrier protein] + NADP(+)  (intracellular)
   Genes: SP70585_0490

35. Decanoyl-[acyl-carrier protein]:malonyl-CoA C-acyltransferase(decarboxylating, oxoacyl- and enoyl-reducing) (MNXR1825_i), EC 1.3.1.9, 2.3.1.86
   H(+) + NADH(2-) + trans-Dec-2-enoyl-[acp] <-> decanoyl-[acyl-carrier protein] + NAD(+)  (intracellular)
   Genes: SP70585_0490

36. Decanoyl-[acyl-carrier protein]:malonyl-[acyl-carrier-protein] C-acyltransferase (decarboxylating) (MNXR36128_i), EC 2.3.1.179, 2.3.1.180, 2.3.1.41, 2.3.1.85, 2.3.1.86
   CO(2) + 3-Oxododecanoyl-[acp] + holo-[acyl-carrier protein] <-> decanoyl-[acyl-carrier protein] + carboxyacetyl-[acyl-carrier protein]  (intracellular)
   Genes: SP70585_0493

37. Octanoyl-[acyl-carrier protein]:malonyl-[acyl-carrier-protein] C-acyltransferase (decarboxylating) (MNXR36127_i), EC 2.3.1.179, 2.3.1.180, 2.3.1.41, 2.3.1.85, 2.3.1.86
   CO(2) + 3-Oxodecanoyl-[acp] + holo-[acyl-carrier protein] <-> carboxyacetyl-[acyl-carrier protein] + octanoyl-[acyl-carrier protein]  (intracellular)
   Genes: SP70585_0493

38. hexanoyl-[acyl-carrier protein]:malonyl-[acyl-carrier-protein] C-acyltransferase (decarboxylating) (MNXR36126_i), EC 2.3.1.179, 2.3.1.180, 2.3.1.41, 2.3.1.85, 2.3.1.86
   CO(2) + 3-Oxooctanoyl-[acp] + holo-[acyl-carrier protein] <-> carboxyacetyl-[acyl-carrier protein] + Hexanoyl-[acp]  (intracellular)
   Genes: SP70585_0493

39. Hexanoyl-[acyl-carrier protein]:malonyl-CoA C-acyltransferase(decarboxylating, oxoacyl- and enoyl-reducing) (MNXR1845_i), EC 1.3.1.9, 2.3.1.86
   H(+) + NADH(2-) + trans-Hex-2-enoyl-[acp] <-> Hexanoyl-[acp] + NAD(+)  (intracellular)
   Genes: SP70585_0490

40. Hexanoyl-[acyl-carrier protein]:oxoacyl- and enoyl-reducing and thioester-hydrolysing) (MNXR1846_i), EC 1.3.1.10, 2.3.1.85
   H(+) + trans-Hex-2-enoyl-[acp] + NADPH <-> Hexanoyl-[acp] + NADP(+)  (intracellular)
   Genes: SP70585_0490

41. Octanoyl-[acyl-carrier protein]:malonyl-CoA C-acyltransferase(decarboxylating, oxoacyl- and enoyl-reducing and thioester-hydrolysing) (MNXR1848_i), EC 1.3.1.10, 2.3.1.85
   H(+) + trans-Oct-2-enoyl-[acp] + NADPH <-> NADP(+) + octanoyl-[acyl-carrier protein]  (intracellular)
   Genes: SP70585_0490

42. Butyryl-[acyl-carrier protein]:malonyl-CoA C-acyltransferase(decarboxylating, oxoacyl- and enoyl-reducing and thioester-hydrolysing) (MNXR1844_i), EC 1.3.1.10
   H(+) + But-2-enoyl-[acyl-carrier protein] + NADPH <-> Butyryl-[acp] + NADP(+)  (intracellular)
   Genes: SP70585_0490

43. Butyryl-[acyl-carrier protein]:malonyl-CoA C-acyltransferase(decarboxylating, oxoacyl- and enoyl-reducing) (MNXR1843_i), EC 1.3.1.9, 2.3.1.86
   H(+) + NADH(2-) + But-2-enoyl-[acyl-carrier protein] <-> Butyryl-[acp] + NAD(+)  (intracellular)
   Genes: SP70585_0490

44. butyryl-[acyl-carrier protein]:malonyl-[acyl-carrier-protein] C-acyltransferase (decarboxylating) (MNXR36125_i), EC 2.3.1.179, 2.3.1.180, 2.3.1.41, 2.3.1.85, 2.3.1.86
   CO(2) + 3-Oxohexanoyl-[acp] + holo-[acyl-carrier protein] <-> carboxyacetyl-[acyl-carrier protein] + Butyryl-[acp]  (intracellular)
   Genes: SP70585_0493

45. Malonyl-CoA:[acyl-carrier-protein] S-malonyltransferase (MNXR35619_i), EC 2.3.1.0, 2.3.1.39, 2.3.1.85, 2.3.1.86
   CoA + carboxyacetyl-[acyl-carrier protein] <-> malonyl-CoA(5-) + holo-[acyl-carrier protein]  (intracellular)
   Genes: SP70585_0491

46. Acetyl-CoA:carbon-dioxide ligase (ADP-forming) (MNXR358_i), EC 6.4.1.2
   H(+) + malonyl-CoA(5-) + ADP + phosphate <-> acetyl-CoA(4-) + ATP + bicarbonate  (intracellular)
   Genes: SP70585_0494 or SP70585_0496 or SP70585_0497 or SP70585_0498

47. Octanoyl-[acyl-carrier protein]:malonyl-CoA C-acyltransferase(decarboxylating, oxoacyl- and enoyl-reducing) (MNXR1847_i), EC 1.3.1.9, 2.3.1.86
   H(+) + NADH(2-) + trans-Oct-2-enoyl-[acp] <-> NAD(+) + octanoyl-[acyl-carrier protein]  (intracellular)
   Genes: SP70585_0490